Nicotinate and nicotinamide metabolism - Salmonella enterica subsp. enterica serovar Typhimurium 798
KEGG pathway sef00760
Organism: Salmonella enterica subsp. enterica serovar Typhimurium 798 (Prokaryotes > Bacteria > Enterobacteria > Salmonella)
The steps and any description are KEGG's general ones. This genome's genes are matched to them by orthology.
Class: Metabolism > Metabolism of cofactors and vitamins

## NAD biosynthesis, aspartate => quinolinate => NAD (module M00115, complete in this genome)
1) L-Aspartate => Iminoaspartate. L-Aspartate + Oxygen <=> Iminoaspartate + Hydrogen peroxide (R00481, EC 1.4.3.16). Catalysed by L-aspartate oxidase: nadB (UMN798_2847).
2) Iminoaspartate => Quinolinate. Quinolinate + 2 H2O + Orthophosphate <=> Iminoaspartate + Glycerone phosphate (R04292, EC 2.5.1.72). Catalysed by quinolinate synthase: nadA (UMN798_0820).
3) Quinolinate => Nicotinate D-ribonucleotide. Nicotinate D-ribonucleotide + Diphosphate + CO2 <=> Quinolinate + 5-Phospho-alpha-D-ribose 1-diphosphate (R03348, EC 2.4.2.19). Catalysed by nicotinate-nucleotide pyrophosphorylase (carboxylating): nadC (UMN798_0161).
4) Nicotinate D-ribonucleotide <=> Deamino-NAD+. ATP + Nicotinate D-ribonucleotide <=> Diphosphate + Deamino-NAD+ (R03005, EC 2.7.7.1, 2.7.7.18). Catalysed by nicotinate-nucleotide adenylyltransferase: UMN798_0698; HTH-type transcriptional regulator, transcriptional repressor of NAD biosynthesis genes: nadR (UMN798_4955).
5) Deamino-NAD+ => NAD+. ATP + Deamino-NAD+ + Ammonia <=> AMP + Diphosphate + NAD+ (R00189, EC 6.3.1.5). Catalysed by NAD+ synthase: nadE (UMN798_1366).

## Further reactions
- Succinate semialdehyde => Succinate. Succinate semialdehyde + NAD+ + H2O <=> Succinate + NADH + H+ (R00713, EC 1.2.1.16, 1.2.1.24). Catalysed by succinate-semialdehyde dehydrogenase / glutarate-semialdehyde dehydrogenase: gabD (UMN798_3030), UMN798_4894; succinate-semialdehyde dehydrogenase: UMN798_1593.
- Succinate semialdehyde => Succinate. Succinate semialdehyde + NADP+ + H2O <=> Succinate + NADPH + H+ (R00714, EC 1.2.1.16, 1.2.1.79). Catalysed by succinate-semialdehyde dehydrogenase / glutarate-semialdehyde dehydrogenase: gabD, UMN798_4894; succinate-semialdehyde dehydrogenase: UMN798_1593.
- Nicotinate D-ribonucleotide <=> Nicotinate. Nicotinate D-ribonucleotide + Diphosphate + ADP + Orthophosphate <=> Nicotinate + 5-Phospho-alpha-D-ribose 1-diphosphate + ATP + H2O + H+ (R01724, EC 6.3.4.21). Catalysed by nicotinate phosphoribosyltransferase: pncB (UMN798_1047).
- Nicotinate D-ribonucleotide => Nicotinate D-ribonucleoside. Nicotinate D-ribonucleotide + H2O <=> Nicotinate D-ribonucleoside + Orthophosphate (R03346, EC 3.1.3.5). Catalysed by 5'-nucleotidase: nagD (UMN798_0736); 5'/3'-nucleotidase: surE (UMN798_3176); 5'-nucleotidase / UDP-sugar diphosphatase: ushA (UMN798_0539).
- Nicotinate D-ribonucleoside <=> Nicotinate. Nicotinate D-ribonucleoside + Orthophosphate <=> Nicotinate + alpha-D-Ribose 1-phosphate + H+ (R02295, EC 2.4.2.1). Catalysed by purine-nucleoside phosphorylase: xapA (UMN798_2615); purine-nucleoside phosphorylase: deoD (UMN798_4943).
- Deamino-NAD+ => Nicotinate D-ribonucleotide. Deamino-NAD+ + H2O <=> AMP + Nicotinate D-ribonucleotide (R03004, EC 3.6.1.22, 3.6.1.9). Catalysed by NAD+ diphosphatase: UMN798_4513; nucleoside triphosphate diphosphatase: UMN798_3211.
- Nicotinamide => Nicotinate. Nicotinamide + H2O <=> Nicotinate + Ammonia (R01268, EC 3.5.1.19). Catalysed by nicotinamidase/pyrazinamidase: nam (UMN798_1348).
- NAD+ => Nicotinamide D-ribonucleotide. NAD+ + H2O <=> AMP + Nicotinamide D-ribonucleotide (R00103, EC 3.6.1.22, 3.6.1.9). Catalysed by NAD+ diphosphatase: UMN798_4513; nucleoside triphosphate diphosphatase: UMN798_3211.
- Nicotinamide D-ribonucleotide <=> NAD+. ATP + Nicotinamide D-ribonucleotide <=> Diphosphate + NAD+ (R00137, EC 2.7.7.1, 2.7.7.18). Catalysed by nicotinate-nucleotide adenylyltransferase: UMN798_0698; HTH-type transcriptional regulator, transcriptional repressor of NAD biosynthesis genes: nadR.
- NAD+ => NADP+. ATP + NAD+ <=> ADP + NADP+ (R00104, EC 2.7.1.23). Catalysed by NAD+ kinase: UMN798_2902.
- NAD+ <=> NADP+. NADPH + NAD+ <=> NADP+ + NADH (R00112, EC 1.6.1.1). Catalysed by NAD(P) transhydrogenase: udhA (UMN798_4471).
- NAD+ => Nicotinamide. NAD+ + Histone N6-acetyl-L-lysine + H2O <=> Nicotinamide + Histone-L-lysine + O-Acetyl-ADP-ribose + H+ (R10633, EC 2.3.1.286). Catalysed by NAD-dependent protein deacetylase/lipoamidase: cobB (UMN798_1268).
- NAD+ => Nicotinamide. NAD+ + Protein N6-acetyl-L-lysine + H2O <=> Nicotinamide + Protein lysine + O-Acetyl-ADP-ribose + H+ (R10634, EC 2.3.1.286). Catalysed by NAD-dependent protein deacetylase/lipoamidase: cobB.
- NAD+ <=> NADP+. NADPH + NAD+ + H+ <=> NADP+ + NADH + H+ (R13176, EC 7.1.1.1). Catalysed by proton-translocating NAD(P)+ transhydrogenase subunit alpha: pntA (UMN798_1538); proton-translocating NAD(P)+ transhydrogenase subunit beta: pntB (UMN798_1539).
- Nicotinamide D-ribonucleotide => Nicotinate D-ribonucleotide. Nicotinamide D-ribonucleotide + H2O <=> Nicotinate D-ribonucleotide + Ammonia (R02322, EC 3.5.1.42). Catalysed by nicotinamide-nucleotide amidase: UMN798_3074.
- Nicotinamide D-ribonucleotide => Nicotinamide-beta-riboside. Nicotinamide D-ribonucleotide + H2O <=> Nicotinamide-beta-riboside + Orthophosphate (R02323, EC 3.1.3.5). Catalysed by 5'-nucleotidase: nagD; 5'/3'-nucleotidase: surE; 5'-nucleotidase / UDP-sugar diphosphatase: ushA.
- Nicotinamide-beta-riboside <=> Nicotinamide. Nicotinamide-beta-riboside + Orthophosphate <=> Nicotinamide + alpha-D-Ribose 1-phosphate (R02294, EC 2.4.2.1). Catalysed by purine-nucleoside phosphorylase: xapA; purine-nucleoside phosphorylase: deoD.
- Nicotinamide-beta-riboside => Nicotinamide D-ribonucleotide. ATP + Nicotinamide-beta-riboside <=> ADP + Nicotinamide D-ribonucleotide (R02324, EC 2.7.1.22). Catalysed by HTH-type transcriptional regulator, transcriptional repressor of NAD biosynthesis genes: nadR.

## Modules complete in this genome
- NAD biosynthesis, aspartate => quinolinate => NAD (M00115)
